Cholesterol metabolism in Erysipelatoclostridium nov ERR2221240
Subsystem of AGORA2 Erysipelatoclostridium nov ERR2221240, a genome-scale metabolic model of Erysipelatoclostridium nov ERR2221240, version 2.01. It holds 3 reactions and 2 genes.

- Dimethylallyl diphosphate + Isopentenyl diphosphate -> Geranyl diphosphate + Diphosphate in the cytosol. Dimethylallyltranstransferase (EC 2.5.1.1), encoded by ERR2221240.contigs.RAST.CDS.1232 and unknown genes.
- Geranyl diphosphate + Isopentenyl diphosphate -> Farnesyl diphosphate + Diphosphate in the cytosol. Geranyltranstransferase (EC 2.5.1.10), encoded by unknown genes and ERR2221240.contigs.RAST.CDS.1232.
- Farnesyl diphosphate + Isopentenyl diphosphate -> Diphosphate + trans,trans,cis-Geranylgeranyl diphosphate in the cytosol. Farnesyltranstransferase (Trans, Trans, Cis-Geranylgeranyl Diphosphate-Generating) (EC 2.5.1.-), encoded by ERR2221240.contigs.RAST.CDS.1293.